KBase model GCF_000023785.1: Exchange and demand reactions
Organism: Hirschia baltica ATCC 49814
57 reactions.

Boundary reactions, extracellular space, leaves the system: CO2; Succinate; Vitamin B12r; Fumarate; D-Glucarate; Amylotriose; D-glucose-6-phosphate; L-Lysine; Phenylpropanoate; Salicin; Sorbitol; Dulcose; D-Mannose; Hg2+; D-Mannitol; Sucrose; Maltose; Glucuronate; D-Mucic acid; L-Rhamnose; Ursin; Xylose; Choline; Maltohexaose; 4-Hydroxy-benzylalcohol; L-Malate; Cd2+; Cbl; D-Galacturonate; GLUM; TRHL; Pb; N-Acetyl-D-glucosamine; Vitamin B12; L-Proline; D-Fructose.

Boundary reactions, extracellular space, both ways: Fe2+; Co2+; Mg; Zn2+; Mn2+; Cl-; fe3; D-Glucose; NH3; Na+; Phosphate; Ca2+; K+; O2; H+; H2O; Cu2+; Sulfate.

Boundary reactions, cytosol, leaves the system: glycogen(n-1); S-Adenosyl-4-methylthio-2-oxobutanoate; Biomass.